blankName (saracardoso/Metabolic_Models): Fatty acid oxidation (part 1 of 3)
Organism: Homo sapiens
455 reactions and 65 genes.

- ocosatetraenoylcarnitine [cytosol] <=> ocosatetraenoylcarnitine [mitochondria]. Transport into the Mitochondria (Carnitine), encoded by SLC25A20. MetaNetX MNXR95487.
- H2O + NAD+ + 2(S)-pristanal => 2 H+ + NADH + pristanic acid in the cytosol. Aldehyde Dehydrogenase (Pristanal, NAD), encoded by ALDH3A2. PMID 11591435, 8528251. MetaNetX MNXR95747.
- ATP + CoA + pristanic acid => AMP + PPi + Pristanoyl Coenzyme A in the cytosol. Fatty-Acid- Coenzyme A Ligase (EC 6.2.1.3), encoded by SLC27A2. PMID 11591435. MetaNetX MNXR99180.
- eicosanoylcarnitine [cytosol] <=> eicosanoylcarnitine [mitochondria]. Transport into the Mitochondria (Carnitine), encoded by SLC25A20. MetaNetX MNXR95916.
- L-palmitoylcarnitine [cytosol] <=> L-palmitoylcarnitine [mitochondria]. C160 Transport into the Mitochondria, encoded by SLC25A20. PMID 14598172. MetaNetX MNXR96385.
- palmitoleoyl-carnitine [cytosol] <=> palmitoleoyl-carnitine [mitochondria]. C161 Transport into the Mitochondria (EC 2.3.1.21), encoded by SLC25A20. MetaNetX MNXR96390.
- stearoylcarnitine [cytosol] <=> stearoylcarnitine [mitochondria]. C180 Transport into the Mitochondria, encoded by SLC25A20. PMID 14598172. MetaNetX MNXR96394.
- arachidonyl-carnitine [cytosol] <=> arachidonyl-carnitine [mitochondria]. Arachidonic Acid Transport into the Mitochondria, encoded by SLC25A20. PMID 14598172. MetaNetX MNXR96401.
- docosahexaenoylcarnitine [cytosol] => docosahexaenoylcarnitine [mitochondria]. C226 Transport into the Mitochondria, no gene assigned. PMID 14598172. MetaNetX MNXR96404. Closed in the default model.
- (7Z,10Z,13Z,16Z,19Z)-docosapentaenoylcarnitine [cytosol] <=> (7Z,10Z,13Z,16Z,19Z)-docosapentaenoylcarnitine [mitochondria]. Transport into the Mitochondria (Carnitine), encoded by SLC25A20. MetaNetX MNXR96772.
- (4Z,7Z,10Z,13Z,16Z)-docosapentaenoylcarnitine [cytosol] <=> (4Z,7Z,10Z,13Z,16Z)-docosapentaenoylcarnitine [mitochondria]. Transport into the Mitochondria (Carnitine) (EC 3.5.4.12), encoded by SLC25A20. MetaNetX MNXR97197.
- eicosatrienoylcarnitine [cytosol] <=> eicosatrienoylcarnitine [mitochondria]. Transport into the Mitochondria (Carnitine), encoded by SLC25A20. MetaNetX MNXR97503.
- 2,6-dimethylheptanoyl-carnitine [cytosol] => 2,6-dimethylheptanoyl-carnitine [mitochondria]. Transport of 2, 6 Dimethylheptanoyl Carnitine, Mitochondrial (EC 2.5.1.1), no gene assigned. MetaNetX MNXR97522. Closed in the default model.
- 4,8-dimethylnonanoylcarnitine [cytosol] => 4,8-dimethylnonanoylcarnitine [mitochondria]. 4, 8 Dimethylnonanoyl Carnitine Transport, Mitochondrial (EC 2.3.1.21), no gene assigned. PMID 9299016, 9819701. MetaNetX MNXR96433. Closed in the default model.
- (8Z,11Z,14Z,17Z)-eicosatetraenoylcarnitine [cytosol] <=> (8Z,11Z,14Z,17Z)-eicosatetraenoylcarnitine [mitochondria]. Transport of 8Z,11Z,14Z,17Z-Eicosatetraenoylcarnitine, Mitochondrial, encoded by SLC25A20. MetaNetX MNXR97911.
- ATP + CoA + elaidate <=> (2E)-octadecenoyl-CoA + AMP + PPi in the cytosol. Fatty-Acid- Coenzyme A Ligase (EC 6.2.1.3), encoded by ACSL1. PMID 15292367. MetaNetX MNXR99171.
- (2E)-octadecenoyl-CoA + L-carnitine => (9E)-octadecenoylcarnitine + CoA in the cytosol. Carnitine O-Palmitoyltransferase (EC 2.3.1.21), encoded by CPT1A or CPT1C or CPT1B. MetaNetX MNXR97913. Closed in the default model.
- (9E)-octadecenoylcarnitine [cytosol] <=> (9E)-octadecenoylcarnitine [mitochondria]. Transport of (9E)-Octadecenoylcarnitine, Mitochondrial (EC 2.3.1.21), encoded by SLC25A20. MetaNetX MNXR97914.
- (9E)-octadecenoylcarnitine + CoA <=> (2E)-octadecenoyl-CoA + L-carnitine in the mitochondria. Carnitine Transferase (EC 2.6.1.1), encoded by CPT2. MetaNetX MNXR97913.
- (2E)-octadecenoyl-CoA + 5 CoA + 4 FAD + 5 H2O + 5 NAD+ => 5 acetyl-CoA + 4 FADH2 + 5 H+ + 5 NADH + octanoyl-CoA in the mitochondria. Beta Oxidation Fatty Acid (EC 4.2.1.74), encoded by ACADM or ACADS. MetaNetX MNXR99315.
- CoA + 3-Oxo-Cis-8-Tetradecenoyl Coenzyme A <=> acetyl-CoA + Cis-6-Dodecenoyl Coenzyme A in the mitochondria. Acetyl Coenzyme A C-Acyltransferase (EC 2.3.1.16), encoded by HADHA or HADHB or ACAA2. PMID 10407780, 7775433.
- O2 + Cis-6-Dodecenoyl Coenzyme A => H2O2 + trans,cis-lauro-2,6-dienoyl-CoA in the mitochondria. Acyl Coenzyme A Oxidase (EC 1.3.3.6), encoded by ACOX1. PMID 11356164, 7775433.
- 3 CoA + 3 FAD + 3 H2O + 3 NAD+ + octanoyl-CoA => 4 acetyl-CoA + 3 FADH2 + 3 H+ + 3 NADH in the mitochondria. Beta Oxidation of Med/Long Chain Fatty Acid (EC 1.3.99.3), encoded by ACADM or ACADS. PMID 2565344, 3035565. MetaNetX MNXR99373.
- NADP+ + octanoyl-CoA => (2E)-octenoyl-CoA + H+ + NADPH in the mitochondria. Trans-Oct-2-Enoyl Coenzyme A Reductase (EC 1.3.1.38), encoded by PECR or MECR. PMID 12654921. Rhea 44955, 44952. Closed in the default model.
- octanoyl-CoA + ubiquinone => (2E)-octenoyl-CoA + ubiquinol in the mitochondria. Acyl-CoA Oxidase (EC 1.3.3.6), encoded by ACOX3 or ACOX1. PMID 17603022, 1774065, 3597357, 6240978, 7876265. Closed in the default model.
- CoA + FAD + H2O + NAD+ + octanoyl-CoA => acetyl-CoA + FADH2 + H+ + hexanoyl-CoA + NADH in the mitochondria. Fatty Acid Beta Oxidation (C8->C6), Mitochondrial, encoded by ACADM and ECHS1 and HADH and ACAA2. PMID 20195903, 20490924, 17143551.
- hexanoyl-CoA + ubiquinone => (2E)-hexenoyl-CoA + ubiquinol in the mitochondria. Acyl-CoA Oxidase (EC 1.3.3.6), encoded by ACOX3 or ACOX1. PMID 17603022, 1774065, 3597357, 6240978, 7876265. Closed in the default model.
- (2E)-hexenoyl-CoA + H+ + NADPH => hexanoyl-CoA + NADP+ in the mitochondria. Trans-Hex-2-Enoyl Coenzyme A Reductase (EC 1.3.1.38), encoded by PECR or MECR. PMID 12654921. Rhea 44959, 44956; MetaNetX MNXR95370. Closed in the default model.
- CoA + FAD + H2O + hexanoyl-CoA + NAD+ => acetyl-CoA + butyryl-CoA + FADH2 + H+ + NADH in the mitochondria. Fatty Acid Beta Oxidation (C6->C4), Mitochondrial, encoded by ACADM and ECHS1 and HADH and ACAA2. PMID 20195903, 20490924, 17143551.
- butyryl-CoA + CoA + FAD + H2O + NAD+ => 2 acetyl-CoA + FADH2 + H+ + NADH in the mitochondria. Fatty Acid Beta Oxidation (C4->C2), Mitochondrial, encoded by ACADS and ECHS1 and HADH and ACAA2. PMID 20195903, 20490924, 17143551. MetaNetX MNXR99368.
- H2O + hexanoyl-CoA => CoA + H+ + Hexanoate (N-C6:0) in the mitochondria. Acyl-Coenzyme A Hydrolase, Mitochondrial, no gene assigned. Closed in the default model.
- (2E)-hexenoyl-CoA + CoA + H2O + NAD+ => acetyl-CoA + butyryl-CoA + H+ + NADH in the mitochondria. Fatty Acid Beta Oxidation (C6:1->C4:0), Mitochondrial, encoded by ECHS1 and HADH and ACAA2. PMID 20195903, 20490924, 17143551.
- CoA + hexadecenoylcarnitine(9) <=> (2E)-hexadecenoyl-CoA + L-carnitine in the mitochondria. C161 Transport into the Mitochondria (EC 2.3.1.21), encoded by CPT2. MetaNetX MNXR96388.
- (2E)-hexadecenoyl-CoA + 4 CoA + 3 FAD + 4 H2O + 4 NAD+ => 4 acetyl-CoA + 3 FADH2 + 4 H+ + 4 NADH + octanoyl-CoA in the mitochondria. Beta Oxidation Fatty Acid (EC 4.2.1.74), encoded by ACADM or ACADS. MetaNetX MNXR99301.
- NADP+ + palmitoyl-CoA <=> (2E)-hexadecenoyl-CoA + H+ + NADPH in the mitochondria. Trans-Hexadec-2-Enoyl Coenzyme A Reductase (EC 1.3.1.38), encoded by PECR or MECR. PMID 12654921. MetaNetX MNXR95375.
- CoA + octadecenoylcarnitine(5) <=> L-carnitine + oleoyl-CoA in the mitochondria. Transport of Octadecenoyl Coenzyme A into Mitochondrial Matrix (EC 2.3.1.21), encoded by CPT2. PMID 1528846, 1988962. MetaNetX MNXR96396.
- CoA + Alpha-Linolenyl Carnitine <=> L-carnitine + linolenoyl-CoA in the mitochondria. Carnitine Transferase, encoded by CPT2. MetaNetX MNXR101108.
- CoA + (9Z,12Z,15Z,18Z,21Z)-tetracosapentaenoylcarnitine <=> L-carnitine + (9Z,12Z,15Z,18Z,21Z)-tetracosapentaenoyl-CoA in the mitochondria. Carnitine Transferase, encoded by CPT2. MetaNetX MNXR104785.
- CoA + (6Z,9Z,12Z,15Z,18Z)-tetracosapentaenoylcarnitine <=> L-carnitine + (6Z,9Z,12Z,15Z,18Z)-tetracosapentaenoyl-CoA in the mitochondria. Carnitine Transferase, encoded by CPT2. MetaNetX MNXR104789.
- CoA + (9Z,12Z,15Z,18Z)-tetracosatetraenoylcarnitine <=> L-carnitine + (9Z,12Z,15Z,18Z)-tetracosatetraenoyl-CoA in the mitochondria. Carnitine Transferase (EC 3.6.1.15), encoded by CPT2. MetaNetX MNXR104793.
- L-carnitine [mitochondria] + propanoyl-CoA [cytosol] => L-carnitine [cytosol] + propanoyl-CoA [mitochondria]. Active Transport, no gene assigned. PMID 12133002, 4475632, 5810070. MetaNetX MNXR105469. Closed in the default model.
- L-carnitine + (2E)-hexadecenoyl-CoA => CoA + hexadecenoylcarnitine(9) in the cytosol. Carnitine O-Palmitoyltransferase (EC 2.3.1.21), encoded by CPT1A or CPT1C or CPT1B. MetaNetX MNXR96388. Closed in the default model.
- hexadecenoylcarnitine(9) [cytosol] <=> hexadecenoylcarnitine(9) [mitochondria]. C161 Transport into the Mitochondria (EC 2.3.1.21), encoded by SLC25A20. MetaNetX MNXR96389.
- L-carnitine + oleoyl-CoA => CoA + octadecenoylcarnitine(5) in the cytosol. Transport of Octadecenoyl Coenzyme A into Mitochondrial Matrix (EC 2.3.1.21), encoded by CPT1A or CPT1C or CPT1B. PMID 1988962. MetaNetX MNXR96396. Closed in the default model.
- octadecenoylcarnitine(5) [cytosol] <=> octadecenoylcarnitine(5) [mitochondria]. C181 Transport into the Mitochondria (EC 2.3.1.21), encoded by SLC25A20. PMID 14598172. MetaNetX MNXR96397.
- CoA + octadecenoylcarnitine(5) => L-carnitine + oleoyl-CoA in the cytosol. Carnitine Octadecenoyl Transferase, no gene assigned. PMID 21749716. MetaNetX MNXR96396. Closed in the default model.
- L-carnitine + linolenoyl-CoA <=> CoA + Alpha-Linolenyl Carnitine in the cytosol. Carnitine O-Palmitoyltransferase (EC 2.3.1.21), encoded by CPT1A or CPT1C or CPT1B. MetaNetX MNXR101108.
- Alpha-Linolenyl Carnitine [cytosol] <=> Alpha-Linolenyl Carnitine [mitochondria]. Transport into the Mitochondria (Carnitine), encoded by SLC25A20. MetaNetX MNXR101109.
- decanoyl-CoA + L-carnitine <=> CoA + Decanoyl Carnitine in the cytosol. Production of Decanoylcarnitine, encoded by CPT1A or CPT1C or CPT1B. PMID 18767270, 18075239.
- Decanoyl Carnitine [cytosol] => Decanoyl Carnitine [extracellular]. Transport of Decanoyl Carnitine into Extra Cellular Space, no gene assigned. PMID 19720082. Closed in the default model.
- L-carnitine + Sebacoyl Coenzyme A => CoA + Sebacoyl Carnitine in the cytosol. Production of Sebacoylcarnitine, encoded by CPT1A or CPT1C or CPT1B. PMID 20173117. MetaNetX MNXR96375. Closed in the default model.
- Sebacoyl Carnitine [peroxisome] <=> Sebacoyl Carnitine [cytosol]. Transport of Sebacoyl Carnitine into Cytosol, encoded by SLC25A20. PMID 18264800. MetaNetX MNXR96374.
- Sebacoyl Carnitine [cytosol] => Sebacoyl Carnitine [extracellular]. Transport of Sebacoyl Carnitine into Extra Cellular Space, no gene assigned. PMID 6959231, 3119938. MetaNetX MNXR96374. Closed in the default model.
- L-carnitine + (S)-hydroxydecanoyl-CoA <=> CoA + 3-Hydroxydecanoylcarnitine in the cytosol. Production of 3-Ohdecanoylcarnitinec, encoded by CPT1A or CPT1C or CPT1B. PMID 10657396, 15794660. MetaNetX MNXR96376.
- 3-Hydroxydecanoylcarnitine [cytosol] => 3-Hydroxydecanoylcarnitine [extracellular]. Transport of 3-Hydroxydecanoyl Carnitine into Extra Cellular Space, no gene assigned. PMID 19720082. MetaNetX MNXR97224. Closed in the default model.
- lauroyl-CoA + L-carnitine => CoA + Lauroyl Carnitine in the cytosol. Production of Dodecanoylcarnitine, encoded by CPT1A or CPT1C or CPT1B. PMID 12828998, 9498103, 3955080. Closed in the default model.
- Lauroyl Carnitine [cytosol] => Lauroyl Carnitine [extracellular]. Transport of Lauroyl Carnitine into Extra Cellular Space, no gene assigned. PMID 21463612, 12828998, 9498103, 20026021. Closed in the default model.
- L-carnitine + (S)-3-hydroxydodecanoyl-CoA <=> CoA + 3-Hydroxydodecanoylcarnitine in the cytosol. Production of 3-Ohdodecanoylcarnitinec, encoded by CPT1A or CPT1C or CPT1B. PMID 10657396, 15794660. MetaNetX MNXR96379.
- 3-Hydroxydodecanoylcarnitine [cytosol] => 3-Hydroxydodecanoylcarnitine [extracellular]. Transport of 3-Hydroxydodecanoyl Carnitine into Extra Cellular Space, no gene assigned. PMID 15535801. MetaNetX MNXR97212. Closed in the default model.
- L-carnitine + myristoyl-CoA => CoA + tetradecanoylcarnitine in the cytosol. Production of Myristoylcarnitine, encoded by CPT1A or CPT1C or CPT1B. PMID 19137688, 15653102, 12403251. MetaNetX MNXR104972. Closed in the default model.
- L-carnitine + 3-Hydroxy Tetradecenoyl-7 Coenzyme A <=> CoA + 3-Hydroxy Tetradecenoyl-7-Carnitine in the cytosol. Production of 3-Hydroxytetradecenoyl Carnitine, encoded by CPT1A or CPT1C or CPT1B. PMID 21281499.
- 3-Hydroxy Tetradecenoyl-7-Carnitine [cytosol] => 3-Hydroxy Tetradecenoyl-7-Carnitine [extracellular]. Excretion of 3-Hydroxy Tetradecenoyl-7-Carnitine, no gene assigned. PMID 21281499. Closed in the default model.
- L-carnitine + Tetradecadienoyl Coenzyme A => CoA + Tetradecadienoyl Carnitine in the cytosol. Production of Tetradecadienoylcarnitine, encoded by CPT1A or CPT1C or CPT1B. PMID 11433098. Closed in the default model.
- Tetradecadienoyl Carnitine [cytosol] => Tetradecadienoyl Carnitine [extracellular]. Transport of Tetradecadienoyl Carnitine into Extra Cellular Space, no gene assigned. PMID 19720082. Closed in the default model.
- L-carnitine + 3-Hydroxy Trans5,8Tetradecadienoyl Coenzyme A <=> CoA + 3-Hydroxy Trans5,8Tetradecadienoyl Carnitine in the cytosol. Production of 3-Hydroxytetradeca Dienoyl Carnitine, encoded by CPT1A or CPT1C or CPT1B. PMID 21281499.
- 3-Hydroxy Trans5,8Tetradecadienoyl Carnitine [cytosol] => 3-Hydroxy Trans5,8Tetradecadienoyl Carnitine [extracellular]. Excretion of 3-Hydroxy Trans5,8Tetradecadienoyl Carnitine, no gene assigned. PMID 21281499. Closed in the default model.
- L-carnitine + (S)-3-hydroxytetradecanoyl-CoA <=> CoA + 3-Hydroxy-Tetradecanoyl Carnitine in the cytosol. Production of 3-Hydroxytetradecanoylcarnitine, encoded by CPT1A or CPT1C or CPT1B. PMID 15896654. MetaNetX MNXR96382.
- 3-Hydroxy-Tetradecanoyl Carnitine [cytosol] => 3-Hydroxy-Tetradecanoyl Carnitine [extracellular]. Transport of 3-Hydroxy-Tetradecanoyl Carnitine into Extra Cellular Space, no gene assigned. PMID 20583174. MetaNetX MNXR100744. Closed in the default model.
- L-carnitine + 3-Hydroxyhexadecenoyl Coenzyme A <=> CoA + 3-Hydroxyhexadecenoylcarnitine in the cytosol. Production of 3-Hydroxyhexadecenoylcarnitine, encoded by CPT1A or CPT1C or CPT1B. PMID 15794660.
- 3-Hydroxyhexadecenoylcarnitine [cytosol] => 3-Hydroxyhexadecenoylcarnitine [extracellular]. Transport of 3-Hydroxyhexadecenoyl Carnitine into Extra Cellular Space, no gene assigned. PMID 19720082. Closed in the default model.
- L-carnitine + 3-Hydroxy Trans7,10-Hexadecadienoyl Coenzyme A <=> CoA + 3-Hydroxy Trans7,10-Hexadecadienoyl Carnitine in the cytosol. Production of 3-Hydroxy Hexadecadienoyl Carnitine, encoded by CPT1A or CPT1C or CPT1B. PMID 21281499.
- 3-Hydroxy Trans7,10-Hexadecadienoyl Carnitine [cytosol] => 3-Hydroxy Trans7,10-Hexadecadienoyl Carnitine [extracellular]. Excretion of 3-Hydroxy Trans7,10-Hexadecadienoyl Carnitine, no gene assigned. PMID 21281499. Closed in the default model.
- L-carnitine + Hexadecanedioyl Coenzyme A <=> CoA + Hexadecanedioic Acid Mono-L-Carnitine Ester in the cytosol. Production of Hexadecanedioylcarnitine, encoded by CPT1A or CPT1C or CPT1B. PMID 20173117.
- Hexadecanedioic Acid Mono-L-Carnitine Ester [cytosol] => Hexadecanedioic Acid Mono-L-Carnitine Ester [extracellular]. Transport of Hexadecanedioic Acid Mono-L-Carnitine Ester into Extra Cellular Space, no gene assigned. PMID 2064600. Closed in the default model.
- L-carnitine + 3-Hydroxyhexadecanoyl Coenzyme A <=> CoA + 3-Hydroxyhexadecanoylcarnitine in the cytosol. Production of 3-Hydroxyhexadecanoylcarnitinec, encoded by CPT1A or CPT1C or CPT1B. PMID 15794660. MetaNetX MNXR96392.
- 3-Hydroxyhexadecanoylcarnitine [cytosol] => 3-Hydroxyhexadecanoylcarnitine [extracellular]. Transport of 3-Hydroxyhexadecanoyl Carnitine into Extra Cellular Space, no gene assigned. PMID 19720082. MetaNetX MNXR100618. Closed in the default model.
- L-carnitine + 3-Hydroxyoctadecadienoyl Coenzyme A <=> CoA + 3-Hydroxyoctadecadienoylcarnitine in the cytosol. Production of 3-Hydroxyoctadecadienoylcarnitine, encoded by CPT1A or CPT1C or CPT1B. PMID 15794660.
- 3-Hydroxyoctadecadienoylcarnitine [cytosol] => 3-Hydroxyoctadecadienoylcarnitine [extracellular]. Transport of 3-Hydroxyoctadecadienoyl Carnitine into Extra Cellular Space, no gene assigned. Closed in the default model.
- L-carnitine + (S)-3-Hydroxyoctadecanoyl Coenzyme A <=> CoA + 3-Hydroxyoctadecanoyl Carnitine in the cytosol. Production of 3-Hydroxyoctadecanoylcarnitine, encoded by CPT1A or CPT1C or CPT1B. PMID 7977144.
- 3-Hydroxyoctadecanoyl Carnitine [cytosol] => 3-Hydroxyoctadecanoyl Carnitine [extracellular]. Transport of 3-Hydroxyoctadecanoyl Carnitine into Extra Cellular Space, no gene assigned. PMID 19720082. Closed in the default model.
- L-carnitine + (R)-3-hydroxybutanoyl-CoA <=> CoA + 3-Hydroxy Butyryl Carnitine in the cytosol. Production of 3-Hydroxybytyryl Carnitinec, encoded by CPT1A or CPT1C or CPT1B. PMID 17442642. MetaNetX MNXR96417.
- 3-Hydroxy Butyryl Carnitine [cytosol] => 3-Hydroxy Butyryl Carnitine [extracellular]. Transport of 3-Hydroxy Butyryl Carnitine into Extra Cellular Space, no gene assigned. PMID 20157782, 17347912, 11489939. MetaNetX MNXR96226. Closed in the default model.
- L-carnitine + isovaleryl-CoA <=> CoA + Isovaleryl Carnitine in the cytosol. Production of Isovalerylcarnitine, encoded by CPT1A or CPT1C or CPT1B. PMID 20807522, 20591710. MetaNetX MNXR96421.
- Isovaleryl Carnitine [cytosol] => Isovaleryl Carnitine [extracellular]. Transport of Isovaleryl Carnitine into the Extra Cellular Space, no gene assigned. PMID 19720082. MetaNetX MNXR100895. Closed in the default model.
- L-carnitine + tiglyl-CoA <=> CoA + Tiglyl Carnitine in the cytosol. Production of Tiglylcarnitine, encoded by CPT1A or CPT1C or CPT1B. PMID 8930414, 14518824. MetaNetX MNXR96422.
- Tiglyl Carnitine [cytosol] => Tiglyl Carnitine [extracellular]. Transport of Tiglyl Carnitine into the Extra Cellular Fluid, no gene assigned. PMID 20157782. MetaNetX MNXR104864. Closed in the default model.
- hexanoyl-CoA + L-carnitine => CoA + Hexanoyl Carnitine in the cytosol. Production of Hexanoylcarnitine, encoded by CPT1A or CPT1C or CPT1B. PMID 8214594, 8496747, 8491807. Closed in the default model.
- Hexanoyl Carnitine [cytosol] => Hexanoyl Carnitine [extracellular]. Transport of Hexanoyl Carnitine into the Extra Cellular Fluid, no gene assigned. PMID 19720082. Closed in the default model.
- L-carnitine + Adipoyl Coenzyme A => CoA + Adipoyl Carnitine in the cytosol. Production of Adipoylcarnitine, encoded by CPT1A or CPT1C or CPT1B. MetaNetX MNXR95475. Closed in the default model.
- Adipoyl Carnitine [peroxisome] <=> Adipoyl Carnitine [cytosol]. Transport of Adipoyl Carnitine into Cytosol, encoded by SLC25A20. PMID 18264800. MetaNetX MNXR96424.
- Adipoyl Carnitine [cytosol] => Adipoyl Carnitine [extracellular]. Transport of Adipoyl Carnitine into the Extra Cellular Fluid, no gene assigned. PMID 19720082. MetaNetX MNXR96424. Closed in the default model.
- L-carnitine + Suberyl Coenzyme A => CoA + Suberyl Carnitine in the cytosol. Production of Suberylcarnitine, encoded by CPT1A or CPT1C or CPT1B. MetaNetX MNXR96430. Closed in the default model.
- Suberyl Carnitine [cytosol] => Suberyl Carnitine [extracellular]. Transport of Suberyl Carnitine into the Extra Cellular Space, no gene assigned. PMID 6959231. MetaNetX MNXR96431. Closed in the default model.
- Suberyl Carnitine [peroxisome] <=> Suberyl Carnitine [cytosol]. Transport of Suberyl Carnitine into Cytosol, encoded by SLC25A20. PMID 18264800. MetaNetX MNXR96431.
- L-carnitine + Dodecanedioyl Coenzyme A => CoA + Dodecanedioyl Carnitine in the cytosol. Formation of Dodecanedioyl Carnitine, encoded by CPT1A or CPT1C or CPT1B. PMID 16146704. Closed in the default model.
- Dodecanedioyl Carnitine [cytosol] => Dodecanedioyl Carnitine [extracellular]. Excretion of Dodecanedioyl Carnitine, no gene assigned. PMID 16146704. Closed in the default model.
- Dodecanedioyl Carnitine [peroxisome] <=> Dodecanedioyl Carnitine [cytosol]. Transport of Dodecanedioyl Carnitine into Cytosol, encoded by SLC25A20. PMID 18264800.
- L-carnitine + malonyl-CoA => CoA + Malonyl Carnitine in the cytosol. Malonylcoa->Malonylcarnitine, encoded by CPT1A or CPT1C or CPT1B. PMID 12651823, 18192268. Closed in the default model.
- Malonyl Carnitine [cytosol] => Malonyl Carnitine [extracellular]. Transport of Malonyl Carnitine into Extra Cellular Space, no gene assigned. PMID 19720082. Closed in the default model.
- L-carnitine + succinyl-CoA => CoA + Succinyl Carnitine in the cytosol. Succ->C4Dcc, encoded by CPT1A or CPT1C or CPT1B. PMID 15060085. Closed in the default model.
- Succinyl Carnitine [peroxisome] <=> Succinyl Carnitine [cytosol]. Transport of Succinyl Carnitine into Cytosol, encoded by SLC25A20. PMID 18264800. MetaNetX MNXR96416.
- Succinyl Carnitine [cytosol] => Succinyl Carnitine [extracellular]. Transport of Succinyl Carnitine into the Extra Cellular Space, no gene assigned. PMID 9266369. MetaNetX MNXR96416. Closed in the default model.
- H+ + L-carnitine + glutaryl-CoA <=> CoA + Glutaryl Carnitine in the cytosol. Production of Glutaryl Carnitine, encoded by CPT1A or CPT1C or CPT1B. PMID 16602100.
- Glutaryl Carnitine [cytosol] => Glutaryl Carnitine [extracellular]. Transport of Glutaryl Carnitine into the Extra Cellular Fluid, no gene assigned. PMID 19720082. Closed in the default model.
- L-carnitine + 3-Hydroxyisovaleryl Coenzyme A <=> CoA + 3-Hydroxy-Isovaleryl Carnitine in the cytosol. (3-Hydroxyisovalerylcoa->3-Hydroxyisovalerylcarnitine), encoded by CPT1A or CPT1C or CPT1B. PMID 8582058.
- 3-Hydroxy-Isovaleryl Carnitine [cytosol] => 3-Hydroxy-Isovaleryl Carnitine [extracellular]. Transport of 3-Hydroxy-Isovaleryl Carnitine into Extra Cellular Space, no gene assigned. PMID 19720082. Closed in the default model.
- L-carnitine + 11-Octadecenoyl Coenzyme A <=> CoA + 11-Octadecenoyl Carnitine in the cytosol. Transport of 11-Octadecenoyl Carnitine into the Mitochondrial Matrix, encoded by CPT1A or CPT1C or CPT1B. MetaNetX MNXR102139.
- 11-Octadecenoyl Carnitine [cytosol] <=> 11-Octadecenoyl Carnitine [mitochondria]. Transport of 11-Octadecenoyl Carnitine into the Mitochondrial Matrix, encoded by SLC25A20. MetaNetX MNXR102140.
- CoA + 11-Octadecenoyl Carnitine <=> L-carnitine + 11-Octadecenoyl Coenzyme A in the mitochondria. Transport of 11-Octadecenoyl Carnitine into the Mitochondrial Matrix, encoded by CPT2. MetaNetX MNXR102139.
- 5 CoA + 4 FAD + 5 H2O + 5 NAD+ + 11-Octadecenoyl Coenzyme A => 5 acetyl-CoA + 4 FADH2 + 5 H+ + 5 NADH + octanoyl-CoA in the mitochondria. Beta Oxidation Fatty Acid (EC 4.2.1.74), encoded by ACADM or ACADS. MetaNetX MNXR99316.
- CoA + FAD + H2O + NAD+ + 11-Octadecenoyl Coenzyme A => acetyl-CoA + FADH2 + H+ + NADH + palmitoleoyl-CoA in the mitochondria. Fatty Acid Beta Oxidation (C18:1->C16:1), Mitochondrial, encoded by ACADVL and HADHA and HADHB. PMID 20195903, 20490924, 17143551.
- 4 CoA + 3 FAD + 4 H2O + 4 NAD+ + palmitoleoyl-CoA => 4 acetyl-CoA + 3 FADH2 + 4 H+ + 4 NADH + octanoyl-CoA in the mitochondria. Beta Oxidation Fatty Acid (EC 4.2.1.74), encoded by ACADM or ACADS. MetaNetX MNXR99302.
- CoA + FAD + H2O + NAD+ + palmitoleoyl-CoA => acetyl-CoA + FADH2 + H+ + NADH + 7-Tetradecenoyl Coenzyme A in the mitochondria. Fatty Acid Beta Oxidation (C16:1->C14:1), Mitochondrial, encoded by ACADVL and HADHA and HADHB. PMID 20195903, 20490924, 17143551.
- CoA + FAD + H2O + NAD+ + 7-Tetradecenoyl Coenzyme A => acetyl-CoA + FADH2 + H+ + NADH + 5-Dodecenoyl Coenzyme A in the mitochondria. Fatty Acid Beta Oxidation (C14:1->C12:1), Mitochondrial, encoded by ACADVL and HADHA and HADHB. PMID 20195903, 20490924, 17143551.
- CoA + FAD + H2O + NAD+ + 5-Dodecenoyl Coenzyme A => acetyl-CoA + FADH2 + H+ + NADH + trans-3-decenoyl-CoA in the mitochondria. Fatty Acid Beta Oxidation (C12:1->C10:1), Mitochondrial, encoded by ACADM and ECHS1 and HADH and ACAA2. PMID 20195903, 20490924, 17143551.
- FAD + H2O + 7-Tetradecenoyl Coenzyme A => FADH2 + 3-Hydroxy Tetradecenoyl-7 Coenzyme A in the mitochondria. Fatty Acid Beta Oxidation (C14:1->C14:1Oh), Mitochondrial, encoded by ACADVL and HADHA. PMID 21281499.
- 3-Hydroxy Tetradecenoyl-7 Coenzyme A [mitochondria] <=> 3-Hydroxy Tetradecenoyl-7 Coenzyme A [cytosol]. Transport of 3-Hydroxytetradecenoyl Coenzyme A from Mitochondria into Cytosol, encoded by DBI. PMID 20511713, 11859412, 16908521, 8001684.
- FAD + H2O + palmitoleoyl-CoA => FADH2 + 3-Hydroxyhexadecenoyl Coenzyme A in the mitochondria. Production of 3-Hydroxyhexadecenoylcoa, encoded by ACADVL and HADHA. PMID 9510849, 10657369.
- 3-Hydroxyhexadecenoyl Coenzyme A [mitochondria] <=> 3-Hydroxyhexadecenoyl Coenzyme A [cytosol]. Transport of 3-Hydroxyhexadecenoylcoa from Mitochondria into the Cytosol, encoded by DBI. PMID 20511713, 11859412, 16908521, 8001684.
- 5 CoA + 2 FAD + 5 H2O + linolenoyl-CoA + 5 NAD+ => 5 acetyl-CoA + 2 FADH2 + 5 H+ + 5 NADH + octanoyl-CoA in the mitochondria. Beta Oxidation of Fatty Acid (EC 4.2.1.74), encoded by ACADM or ACADS. MetaNetX MNXR99325.
- CoA + FAD + H2O + linolenoyl-CoA + NAD+ => acetyl-CoA + FADH2 + H+ + NADH + 7,10,13-Hexadecatrienoyl Coenzyme A in the mitochondria. Fatty Acid Beta Oxidation (C18:3->C16:3), Mitochondrial, encoded by ACADVL and HADHA and HADHB. PMID 20195903, 20490924, 17143551.
- CoA + FAD + H2O + NAD+ + 7,10,13-Hexadecatrienoyl Coenzyme A => acetyl-CoA + FADH2 + H+ + NADH + 5,8,11-Tetradecatrienoyl Coenzyme A in the mitochondria. Fatty Acid Beta Oxidation (C16:3->C14:3), Mitochondrial, encoded by ACADVL and HADHA and HADHB. PMID 20195903, 20490924, 17143551.
- CoA + FAD + H2O + NAD+ + 5,8,11-Tetradecatrienoyl Coenzyme A => acetyl-CoA + FADH2 + H+ + NADH + 3,6,9-Dodecatrienoyl Coenzyme A in the mitochondria. Fatty Acid Beta Oxidation (C14:3->C12:3), Mitochondrial, encoded by ACADVL and HADHA and HADHB. PMID 20195903, 20490924, 17143551.
- 3,6,9-Dodecatrienoyl Coenzyme A => 2,6,9-Dodecatrienoyl Coenzyme A in the mitochondria. Isomerization (C12:3), Mitochondrial, encoded by ECI1. PMID 15351645.
- CoA + H2O + NAD+ + 2,6,9-Dodecatrienoyl Coenzyme A => acetyl-CoA + H+ + NADH + 4,7-Decadienoyl Coenzyme A in the mitochondria. Fatty Acid Beta Oxidation (C12:3->C10:2), Mitochondrial, encoded by ECHS1 and HADH and ACAA2. PMID 20195903, 20490924, 17143551.
- FAD + 4,7-Decadienoyl Coenzyme A => FADH2 + 2,4,7-Decatrienoyl Coenzyme A in the mitochondria. Fatty Acid Beta Oxidation (C10:2->C10:3), Mitochondrial, encoded by ACADM. PMID 15337167.
- H+ + NADPH + 2,4,7-Decatrienoyl Coenzyme A => NADP+ + 3,7-Decadienoyl Coenzyme A in the mitochondria. Fatty Acid Beta Oxidation (C10:3->C10:2), Mitochondrial, encoded by DECR1. PMID 7818482.
- 3,7-Decadienoyl Coenzyme A => 2,7-Decadienoyl Coenzyme A in the mitochondria. Isomerization (C10:2), Mitochondrial, encoded by ECI1. PMID 15351645.
- CoA + H2O + NAD+ + 2,7-Decadienoyl Coenzyme A => acetyl-CoA + H+ + NADH + 5-Octenoyl Coenzyme A in the mitochondria. Fatty Acid Beta Oxidation (C10:2->C8:1), Mitochondrial, encoded by ECHS1 and HADH and ACAA2. PMID 20195903, 20490924, 17143551.
- CoA + FAD + H2O + NAD+ + 5-Octenoyl Coenzyme A => acetyl-CoA + FADH2 + H+ + NADH + 3-Hexenoyl Coenzyme A in the mitochondria. Fatty Acid Beta Oxidation (C8:1->C6:1), Mitochondrial, encoded by ACADM and ECHS1 and HADH and ACAA2. PMID 20195903, 20490924, 17143551.
- 3-Hexenoyl Coenzyme A => (2E)-hexenoyl-CoA in the mitochondria. Isomerization (C6:1), Mitochondrial, encoded by ECI1. PMID 15351645.
- H2O + 7,10,13-Hexadecatrienoyl Coenzyme A => CoA + H+ + (Z,Z,Z)-7,10,13-Hexadecatrienoic Acid in the mitochondria. Hydrolysis of 7, 10, 13-Hexadecatrienoylcoa to 7, 10, 13-Hexadecatrienoic Acid (EC 3.1.2.2), encoded by ACOT7 or ACOT8 or ACOT13 or ACOT2. PMID 11755680.
- 5 CoA + 4 FAD + 5 H2O + 5 NAD+ + oleoyl-CoA => 5 acetyl-CoA + 4 FADH2 + 5 H+ + 5 NADH + octanoyl-CoA in the mitochondria. Beta Oxidation Fatty Acid (EC 4.2.1.74), encoded by ACADM or ACADS. MetaNetX MNXR99317.
- ATP + CoA + Phytanate <=> AMP + phytanoyl-CoA + PPi in the cytosol. Fatty-Acid- Coenzyme A Ligase (EC 6.2.1.3), encoded by SLC27A2. MetaNetX MNXR99186.
- ATP + CoA + butyrate => AMP + butyryl-CoA + PPi in the mitochondria. Fatty-Acid- Coenzyme A Ligase (Butanoate), Mitochondrial (EC 6.2.1.2), encoded by ACSM1. PMID 11470804, 3297476. MetaNetX MNXR99200.
- 7 CoA + 7 FAD + 7 H2O + heptadecanoyl-CoA + 7 NAD+ => 7 acetyl-CoA + 7 FADH2 + 7 H+ + 7 NADH + propanoyl-CoA in the mitochondria. Beta Oxidation of Long Chain Fatty Acid (Odd Chain) (EC 1.3.99.3), encoded by ACADM. PMID 2565344. MetaNetX MNXR99312.
- 5 CoA + 3 FAD + 5 H2O + linoleoyl-CoA + 5 NAD+ => 5 acetyl-CoA + 3 FADH2 + 5 H+ + 5 NADH + octanoyl-CoA in the mitochondria. Beta Oxidation of Fatty Acid (EC 4.2.1.74), encoded by ACADM or ACADS. MetaNetX MNXR99321.
- (6Z,9Z)-octadecadienoyl-CoA + 5 CoA + 3 FAD + 5 H2O + 5 NAD+ => 5 acetyl-CoA + 3 FADH2 + 5 H+ + 5 NADH + octanoyl-CoA in the mitochondria. Beta Oxidation of Fatty Acid (EC 4.2.1.74), encoded by ACADM or ACADS. MetaNetX MNXR99322.
- CoA + eicosanoyl-CoA + FAD + H2O + NAD+ => acetyl-CoA + FADH2 + H+ + NADH + stearoyl-CoA in the mitochondria. Beta Oxidation of Long Chain Fatty Acid (EC 4.2.1.74), encoded by ACADM or ACADS. MetaNetX MNXR99336.
- CoA + FAD + H2O + NAD+ + stearoyl-CoA => acetyl-CoA + FADH2 + H+ + NADH + palmitoyl-CoA in the mitochondria. Beta Oxidation of Long Chain Fatty Acid (EC 1.3.99.3), encoded by ACADM or ACADS. PMID 2565344, 3035565. MetaNetX MNXR99313.
- 7 CoA + 7 FAD + 7 H2O + 7 NAD+ + palmitoyl-CoA => 8 acetyl-CoA + 7 FADH2 + 7 H+ + 7 NADH in the mitochondria. Beta Oxidation of Long Chain Fatty Acid (EC 1.3.99.3), encoded by ACADM or ACADS. PMID 2565344, 3035565. MetaNetX MNXR99294.
- 4 CoA + 4 FAD + 4 H2O + 4 NAD+ + palmitoyl-CoA => 4 acetyl-CoA + 4 FADH2 + 4 H+ + 4 NADH + octanoyl-CoA in the mitochondria. Beta Oxidation of Long Chain Fatty Acid (EC 4.2.1.74), encoded by ACADM or ACADS. MetaNetX MNXR99297.
- palmitoyl-CoA + ubiquinone => (2E)-hexadecenoyl-CoA + ubiquinol in the mitochondria. Palmitoyl Coenzyme A:Oxygen 2-Oxidoreductase (EC 1.3.99.3), encoded by ACADVL or ACOX3 or ACADL or ACADM or ACOX1. PMID 17603022, 1774065, 3597357, 6240978, 7876265. Closed in the default model.
- CoA + FAD + H2O + NAD+ + palmitoyl-CoA => acetyl-CoA + FADH2 + H+ + myristoyl-CoA + NADH in the mitochondria. Fatty Acid Beta Oxidation (C16->C14), Mitochondrial, encoded by ACADVL and HADHA and HADHB. PMID 20195903, 20490924, 17143551. MetaNetX MNXR99295.
- 6 CoA + 6 FAD + 6 H2O + myristoyl-CoA + 6 NAD+ => 7 acetyl-CoA + 6 FADH2 + 6 H+ + 6 NADH in the mitochondria. Beta Oxidation of Long Chain Fatty Acid (EC 1.3.99.3), encoded by ACADM or ACADS. PMID 2565344. MetaNetX MNXR99281.
- myristoyl-CoA + NADP+ => (2E)-tetradecenoyl-CoA + H+ + NADPH in the mitochondria. Trans-Tetradec-2-Enoyl Coenzyme A Reductase (EC 1.3.1.38), encoded by PECR or MECR. PMID 12654921. MetaNetX MNXR105364. Closed in the default model.
- myristoyl-CoA + ubiquinone => (2E)-tetradecenoyl-CoA + ubiquinol in the mitochondria. Acyl-CoA Oxidase (EC 1.3.3.6), encoded by ACOX3 or ACOX1. PMID 17603022, 1774065, 3597357, 6240978, 7876265. Closed in the default model.
- CoA + FAD + H2O + myristoyl-CoA + NAD+ => acetyl-CoA + FADH2 + H+ + lauroyl-CoA + NADH in the mitochondria. Fatty Acid Beta Oxidation (C14->C12), Mitochondrial, encoded by ACADVL and HADHA and HADHB. PMID 20195903, 20490924, 17143551. MetaNetX MNXR99282.
- lauroyl-CoA + NADP+ => (2E)-dodecenoyl-CoA + H+ + NADPH in the mitochondria. Trans-Dodec-2-Enoyl Coenzyme A Reductase (EC 1.3.1.38), encoded by PECR or MECR. PMID 12654921. MetaNetX MNXR95373. Closed in the default model.
- lauroyl-CoA + ubiquinone => (2E)-dodecenoyl-CoA + ubiquinol in the mitochondria. Acyl-CoA Oxidase (EC 1.3.3.6), encoded by ACOX3 or ACOX1. PMID 17603022, 1774065, 3597357, 6240978, 7876265. Closed in the default model.
- CoA + FAD + H2O + lauroyl-CoA + NAD+ => acetyl-CoA + decanoyl-CoA + FADH2 + H+ + NADH in the mitochondria. Fatty Acid Beta Oxidation (C12->C10), Mitochondrial, encoded by ACADM and ECHS1 and HADH and ACAA2. PMID 20195903, 20490924, 17143551. MetaNetX MNXR99273.
- decanoyl-CoA + NADP+ => (2E)-decenoyl-CoA + H+ + NADPH in the mitochondria. Trans-Dec-2-Enoyl Coenzyme A Reductase (EC 1.3.1.38), encoded by PECR or MECR. PMID 12654921. Rhea 44963, 44960; MetaNetX MNXR95372. Closed in the default model.
- (2E)-decenoyl-CoA + CoA + H2O + NAD+ => acetyl-CoA + H+ + NADH + octanoyl-CoA in the mitochondria. Fatty Acid Beta Oxidation (C10:1->C8), Mitochondrial, encoded by ECHS1 and HADH and ACAA2. PMID 20195903, 20490924, 17143551.
- decanoyl-CoA + ubiquinone => (2E)-decenoyl-CoA + ubiquinol in the mitochondria. Acyl-CoA Oxidase (EC 1.3.3.6), encoded by ACOX3 or ACOX1. PMID 17603022, 1774065, 3597357, 6240978, 7876265. Closed in the default model.
- decanoyl-CoA + FAD + H2O => (S)-hydroxydecanoyl-CoA + FADH2 in the mitochondria. Fatty Acid Beta Oxidation (C10->Ohc10), Mitochondrial, encoded by ACADM and ECHS1. PMID 1730577, 1912723, 7318031.
- (S)-hydroxydecanoyl-CoA [mitochondria] <=> (S)-hydroxydecanoyl-CoA [cytosol]. Transport of (S)-3-Hydroxydecanoyl Coenzyme A from Mitochondria into the Cytosol, encoded by DBI. PMID 20511713, 11859412, 16908521, 8001684. MetaNetX MNXR100582.
- CoA + decanoyl-CoA + FAD + H2O + NAD+ => acetyl-CoA + FADH2 + H+ + NADH + octanoyl-CoA in the mitochondria. Fatty Acid Beta Oxidation (C10->C8), Mitochondrial, encoded by ACADM and ECHS1 and HADH and ACAA2. PMID 20195903, 20490924, 17143551. MetaNetX MNXR99262.